# Amino sugar and nucleotide sugar metabolism - Prosthecochloris sp. SCSIO W1103
KEGG pathway proi00520
Organism: Prosthecochloris sp. SCSIO W1103 (Prokaryotes > Bacteria > Chlorobiota > Prosthecochloris)
Genes are placed on KEGG's reference pathway by orthology. The organism may not use every step.
Only part of this genome's gene assignments is listed here.
Class: Metabolism > Glycan biosynthesis and metabolism

## GDP-Man biosynthesis, Fru-6P => GDP-Man (module M01000, complete in this genome)
1. D-Fructose 6-phosphate <=> D-Mannose 6-phosphate. D-Mannose 6-phosphate <=> D-Fructose 6-phosphate (R00772, EC 5.3.1.8). Catalysed by mannose-1-phosphate guanylyltransferase / mannose-6-phosphate isomerase: OO005_02850.
2. D-Mannose 6-phosphate <=> D-Mannose 1-phosphate (R01818, EC 5.4.2.8). Catalysed by phosphomannomutase: glmM (OO005_11060).
3. D-Mannose 1-phosphate <=> GDP-mannose. GTP + D-Mannose 1-phosphate <=> Diphosphate + GDP-mannose (R00885, EC 2.7.7.13). Catalysed by mannose-1-phosphate guanylyltransferase / mannose-6-phosphate isomerase: OO005_02850.

## UDP-MurNAc biosynthesis, Fru-6P => UDP-MurNAc (module M00995, partly present)
1. D-Fructose 6-phosphate => D-Glucosamine 6-phosphate. L-Glutamine + D-Fructose 6-phosphate <=> L-Glutamate + D-Glucosamine 6-phosphate (R00768, EC 2.6.1.16). Catalysed by glutamine---fructose-6-phosphate transaminase (isomerizing): glmS (OO005_00415).
2. D-Glucosamine 6-phosphate <=> alpha-D-Glucosamine 1-phosphate. Reaction R02060.
3. alpha-D-Glucosamine 1-phosphate => N-Acetyl-alpha-D-glucosamine 1-phosphate. Reaction R05332.
4. N-Acetyl-alpha-D-glucosamine 1-phosphate => UDP-N-acetyl-alpha-D-glucosamine. Reaction R00416.
5. UDP-N-acetyl-alpha-D-glucosamine => UDP-N-acetyl-3-(1-carboxyvinyl)-D-glucosamine. Phosphoenolpyruvate + UDP-N-acetyl-alpha-D-glucosamine <=> UDP-N-acetyl-3-(1-carboxyvinyl)-D-glucosamine + Orthophosphate (R00660, EC 2.5.1.7). Catalysed by UDP-N-acetylglucosamine 1-carboxyvinyltransferase: murA (OO005_03355).
6. UDP-N-acetyl-3-(1-carboxyvinyl)-D-glucosamine => UDP-N-acetylmuramate. UDP-N-acetylmuramate + NAD+ <=> UDP-N-acetyl-3-(1-carboxyvinyl)-D-glucosamine + NADH + H+ (R03191, EC 1.3.1.98). Catalysed by UDP-N-acetylmuramate dehydrogenase: murB (OO005_12785). Alternatively: UDP-N-acetylmuramate + NADP+ <=> UDP-N-acetyl-3-(1-carboxyvinyl)-D-glucosamine + NADPH + H+ (R03192, EC 1.3.1.98). Catalysed by UDP-N-acetylmuramate dehydrogenase: murB.

## UDP-Glc biosynthesis, Glc => UDP-Glc (module M00549, partly present)
1. alpha-D-Glucose => alpha-D-Glucose 6-phosphate. ATP + alpha-D-Glucose <=> ADP + alpha-D-Glucose 6-phosphate (R01786, EC 2.7.1.2). Catalysed by glucokinase: OO005_01715.
2. alpha-D-Glucose 6-phosphate <=> D-Glucose 1-phosphate. D-Glucose 1-phosphate <=> alpha-D-Glucose 6-phosphate (R00959, EC 5.4.2.2). Catalysed by phosphoglucomutase: pgm (OO005_04950).
3. D-Glucose 1-phosphate <=> UDP-glucose. Reaction R00289.

## Further reactions
  UDP-glucose <=> UDP-alpha-D-galactose (R00291, EC 5.1.3.2). Catalysed by UDP-glucose 4-epimerase: galE (OO005_12730).
  alpha-D-Glucose 6-phosphate <=> beta-D-Fructose 6-phosphate (R02740, EC 5.3.1.9). Catalysed by glucose-6-phosphate isomerase: pgi (OO005_07045).
  alpha-D-Glucose 6-phosphate <=> D-Fructose 6-phosphate (R13199, EC 5.3.1.9). Catalysed by glucose-6-phosphate isomerase: pgi.
  D-Glucose 1-phosphate => dTDP-glucose. dTTP + D-Glucose 1-phosphate <=> Diphosphate + dTDP-glucose (R02328, EC 2.7.7.24). Catalysed by glucose-1-phosphate thymidylyltransferase: rfbA (OO005_02855), OO005_04330.
  D-Fructose => D-Fructose 6-phosphate. ATP + D-Fructose <=> ADP + D-Fructose 6-phosphate (R00760, EC 2.7.1.4). Catalysed by fructokinase: OO005_12895.

## Modules complete in this genome
  GDP-Man biosynthesis, Fru-6P => GDP-Man (M01000)
